One subsystem of Path2Models BMID000000142242, a genome-scale metabolic model of Streptococcus pneumoniae serotype 1 (strain INV104): 1 reaction and 1 gene.
The model assigns no subsystems; reactions are grouped by the KEGG pathway of their KEGG reaction, so a group may be only a fragment of its pathway. Arrows are two-way because the pipeline did not curate directions.

1. Prephenate:NAD+ oxidoreductase(decarboxylating), EC 1.3.1.12, 1.3.1.43, 1.3.1.52
   prephenate + NAD(+) ⇌ NADH(2-) + CO(2) + 3-(4-hydroxyphenyl)pyruvate  (intracellular)
   Genes: INV104_11690
   KEGG R01728

Subsystem: Novobiocin biosynthesis